Path2Models BMID000000142295: Glycolysis / Gluconeogenesis
Organism: Helicobacter cetorum (strain ATCC BAA-429 / MIT 00-7128)
30 reactions and 23 genes.
The model assigns no subsystems; reactions are grouped by the KEGG pathway of their KEGG reaction, so a group may be only a fragment of its pathway. Arrows are two-way because the pipeline did not curate directions.

reaction | equation | compartment | EC | gene rule | PMID
D-fructose-1,6-bisphosphate D-glyceraldehyde-3-phosphate-lyase (glycerone-phosphate-forming) | D-fructofuranose 1,6-bisphosphate(4-) ⇌ D-glyceraldehyde 3-phosphate + glycerone phosphate | intracellular | 4.1.2.13 | HCW_06020 | -
D-glyceraldehyde-3-phosphate:NAD+ oxidoreductase (phosphorylating) | H(+) + NADH(2-) + 3-phosphonato-D-glyceroyl phosphate(4-) ⇌ D-glyceraldehyde 3-phosphate + NAD(+) + phosphate | intracellular | 1.2.1.12, 1.2.1.13, 1.2.1.59 | HCW_00920 or HCW_05795 | -
D-glyceraldehyde-3-phosphate aldose-ketose-isomerase | glycerone phosphate ⇌ D-glyceraldehyde 3-phosphate | intracellular | 5.3.1.1 | HCW_02990 | -
D-glyceraldehyde-3-phosphate:NADP+ oxidoreductase (phosphorylating) | H(+) + 3-phosphonato-D-glyceroyl phosphate(4-) + NADPH ⇌ NADP(+) + D-glyceraldehyde 3-phosphate + phosphate | intracellular | 1.2.1.13, 1.2.1.59 | HCW_00920 or HCW_05795 | -
enzyme N6-(dihydrolipoyl)lysine:NAD+ oxidoreductase | H(+) + NADH(2-) + Enzyme N6-(lipoyl)lysine ⇌ dihydrolipoylprotein + NAD(+) | intracellular | 1.8.1.4 | HCW_06175 or HCW_06180 or HCW_06185 or HCW_06190 or HCW_08665 or HCW_08670 or HCW_08675 or HCW_08680 | -
acetyl-CoA:enzyme N6-(dihydrolipoyl)lysine S-acetyltransferase | dihydrolipoylprotein + acetyl-CoA(4-) ⇌ CoA + [Dihydrolipoyllysine-residue acetyltransferase] S-acetyldihydrolipoyllysine | intracellular | 2.3.1.12 | HCW_08665 or HCW_08670 or HCW_08675 or HCW_08680 | -
R03270 | H(+) + [Dihydrolipoyllysine-residue acetyltransferase] S-acetyldihydrolipoyllysine + Thiamine diphosphate ⇌ 2-Hydroxyethyl-ThPP + Enzyme N6-(lipoyl)lysine | intracellular | 1.2.4.1 | HCW_08665 or HCW_08670 or HCW_08675 or HCW_08680 | -
pyruvate:thiamin diphosphate acetaldehydetransferase (decarboxylating) | H(+) + H(+) + pyruvate + Thiamine diphosphate ⇌ CO(2) + 2-Hydroxyethyl-ThPP | intracellular | 1.2.4.1, 2.2.1.6, 4.1.1.1 | HCW_08665 or HCW_08670 or HCW_08675 or HCW_08680 | -
pyruvate:ferredoxin 2-oxidoreductase (CoA-acetylating) | H(+) + CO(2) + reduced ferredoxin + acetyl-CoA(4-) ⇌ CoA + oxidized ferredoxin + pyruvate | intracellular | 1.2.7.-, 1.2.7.1 | HCW_08665 or HCW_08670 or HCW_08675 or HCW_08680 | -
ATP:pyruvate 2-O-phosphotransferase | pyruvate + ATP ⇌ H(+) + ADP + phosphoenolpyruvate | intracellular | 2.7.1.40 | HCW_03010 or HCW_02555 | -
2-phospho-D-glycerate hydro-lyase (phosphoenolpyruvate-forming) | H2O + phosphoenolpyruvate ⇌ 2-phospho-D-glycerate | intracellular | 4.2.1.11 | HCW_02940 | -
2-Phospho-D-glycerate 2,3-phosphomutase | 3-phospho-D-glycerate ⇌ 2-phospho-D-glycerate | intracellular | 5.4.2.1, 5.4.2.4 | HCW_05265 | -
ATP:oxaloacetate carboxy-lyase (transphosphorylating;phosphoenolpyruvate-forming) | CO(2) + ADP + phosphoenolpyruvate ⇌ ATP + oxaloacetate | intracellular | 4.1.1.49 | HCW_04530 | -
GTP:oxaloacetate carboxy-lyase (adding GTP;phosphoenolpyruvate-forming) | H(+) + oxaloacetate + GTP ⇌ CO(2) + GDP(2-) + phosphoenolpyruvate | intracellular | 4.1.1.32 | HCW_04530 | -
ITP:oxaloacetate carboxy-lyase (adding ITP; phosphoenolpyruvate-forming) | H(+) + CO(2) + phosphoenolpyruvate + IDP ⇌ ITP(3-) + oxaloacetate | intracellular | 4.1.1.32, 4.1.1.49 | HCW_04530 | -
D-Fructose-1,6-bisphosphate 1-phosphohydrolase | H2O + D-fructofuranose 1,6-bisphosphate(4-) ⇌ beta-D-fructofuranose 6-phosphate(2-) + phosphate | intracellular | 3.1.3.11 | HCW_01030 | -
alpha-D-Glucose 6-phosphate ketol-isomerase | beta-D-fructofuranose 6-phosphate(2-) ⇌ alpha-D-glucose 6-phosphate(2-) | intracellular | 5.3.1.9 | HCW_00915 or HCW_08010 | -
alpha-D-Glucose 1-phosphate 1,6-phosphomutase | alpha-D-glucose 6-phosphate(2-) ⇌ alpha-D-glucose 1-phosphate(2-) | intracellular | 5.4.2.10, 5.4.2.2, 5.4.2.5, 5.4.2.6, 5.4.2.8 | HCW_02055 | -
alpha-D-Glucose 6-phosphate ketol-isomerase | alpha-D-glucose 6-phosphate(2-) ⇌ beta-D-glucose 6-phosphate(2-) | intracellular | 5.1.3.15, 5.3.1.9 | HCW_00915 or HCW_08010 | -
D-glucose-6-phosphate aldose-ketose-isomerase | beta-D-fructofuranose 6-phosphate(2-) ⇌ beta-D-glucose 6-phosphate(2-) | intracellular | 5.3.1.9 | HCW_00915 or HCW_08010 | -
ATP:beta-D-glucose 6-phosphotransferase | H(+) + beta-D-glucose 6-phosphate(2-) + ADP ⇌ beta-D-glucose + ATP | intracellular | 2.7.1.1, 2.7.1.2 | HCW_07995 | -
Polyphosphate:D-glucose 6-phosphotransferase | beta-D-glucose + an oligophosphate ⇌ an oligophosphate + beta-D-glucose 6-phosphate(2-) | intracellular | 2.7.1.63 | HCW_07995 | -
Polyphosphate:D-glucose 6-phosphotransferase | an oligophosphate + alpha-D-glucose ⇌ an oligophosphate + alpha-D-glucose 6-phosphate(2-) | intracellular | 2.7.1.63 | HCW_07995 | -
ATP:alpha-D-glucose 6-phosphotransferase | H(+) + alpha-D-glucose 6-phosphate(2-) + ADP ⇌ ATP + alpha-D-glucose | intracellular | 2.7.1.1, 2.7.1.2 | HCW_07995 | -
alpha-D-Glucose 6-phosphate phosphohydrolase | H2O + alpha-D-glucose 6-phosphate(2-) ⇌ phosphate + alpha-D-glucose | intracellular | 3.1.3.9 | HCW_07995 | -
ADP:D-glucose 6-phosphotransferase | H(+) + AMP + alpha-D-glucose 6-phosphate(2-) ⇌ ADP + alpha-D-glucose | intracellular | 2.7.1.147 | HCW_07995 | -
ADP:D-glucose 6-phosphotransferase | H(+) + AMP + beta-D-glucose 6-phosphate(2-) ⇌ beta-D-glucose + ADP | intracellular | 2.7.1.147 | HCW_07995 | -
ATP:D-fructose-6-phosphate 1-phosphotransferase | H(+) + D-fructofuranose 1,6-bisphosphate(4-) + ADP ⇌ ATP + beta-D-fructofuranose 6-phosphate(2-) | intracellular | 2.7.1.11 | HCW_01030 | -
ADP:D-fructose-6-phosphate 1-phosphotransferase | H(+) + AMP + D-fructofuranose 1,6-bisphosphate(4-) ⇌ ADP + beta-D-fructofuranose 6-phosphate(2-) | intracellular | 2.7.1.146 | HCW_01030 | -
ATP:3-phospho-D-glycerate 1-phosphotransferase | 3-phosphonato-D-glyceroyl phosphate(4-) + ADP ⇌ 3-phospho-D-glycerate + ATP | intracellular | 2.7.2.3 | HCW_00910 | -